A KEGG organism pathway
Organism: Streptomyces sp. SCPE 10
Derived from the reference map by orthology, which does not show that the pathway is active here.
Only part of this genome's gene assignments is listed here.

Reactions
  Enzyme N6-(dihydrolipoyl)lysine => Enzyme N6-(lipoyl)lysine. Enzyme N6-(dihydrolipoyl)lysine + NAD+ <=> Enzyme N6-(lipoyl)lysine + NADH + H+ (R07618, EC 1.8.1.4). Catalysed by dihydrolipoyl dehydrogenase: lpdA (ACSP97_10855), lpdA (ACSP97_27905).

Name of this pathway: Lysine degradation - Streptomyces sp. SCPE 10
KEGG pathway stsc00310
Class: Metabolism > Amino acid metabolism
